Organism: Bos taurus
Category: Metabolic

Steps
1. NADH + Dihydroxyacetone phosphate + Hydrogen Ion => NAD + Glycerol 3-phosphate; catalysed by Glycerol-3-phosphate dehydrogenase [NAD(+)], cytoplasmic (GPD1)
2. Decanoyl-CoA + Glycerol 3-phosphate => Coenzyme A + LPA(10:0/0:0); catalysed by Dihydroxyacetone phosphate acyltransferase (GNPAT)
3. Transport: LPA(10:0/0:0) [Mitochondrial Outer Membrane] => LPA(10:0/0:0) [Endoplasmic Reticulum Membrane]
4. Anteisoheptadecanoyl-CoA + LPA(10:0/0:0) => Coenzyme A + PA(10:0/a-17:0); catalysed by 1-acyl-sn-glycerol-3-phosphate acyltransferase alpha (AGPAT1)
5. PA(10:0/a-17:0) + Water => DG(10:0/a-17:0/0:0) + Phosphate; catalysed by Lipin 1 (LPIN1)
6. Isoheptadecanoyl-CoA + DG(10:0/a-17:0/0:0) => Coenzyme A + TG(10:0/a-17:0/i-17:0); catalysed by Diacylglycerol O-acyltransferase 1 (DGAT1)

Linked pathways
Glycolysis via Dihydroxyacetone phosphate

Proteins
Glycerol-3-phosphate dehydrogenase [NAD(+)], cytoplasmic (GPD1, Q5EA88); Dihydroxyacetone phosphate acyltransferase (GNPAT, A4IF87); Lipin 1 (LPIN1, E1BPE8); Diacylglycerol O-acyltransferase 1 (DGAT1, Q8MK44); 1-acyl-sn-glycerol-3-phosphate acyltransferase alpha (AGPAT1, Q95JH2)

Metabolites
Anteisoheptadecanoyl-CoA; Coenzyme A; DG(10:0/a-17:0/0:0); Decanoyl-CoA; Dihydroxyacetone phosphate; Glycerol 3-phosphate; Hydrogen Ion; Isoheptadecanoyl-CoA; LPA(10:0/0:0); NAD; NADH; PA(10:0/a-17:0); Phosphate; TG(10:0/a-17:0/i-17:0); Water

Summary
A triglyceride (TG, triacylglycerol, TAG, or triacylglyceride) is an ester derived from glycerol and three fatty acids. Triglycerides are the main constituents of body fat in humans and other animals, as well as vegetable fat. They are also present in the blood to enable the bidirectional transference of adipose fat and blood glucose from the liver, and are a major component of human skin oils (Wikipedia). De novo biosynthesis of triglycerides is also known as the phosphatidic acid pathway, and it is mainly associated with the liver and adipose tissue. All membrane-localized enzymes are coloured dark green in the image. First, dihydroxyacetone phosphate (or glycerone phosphate) from glycolysis is used by the cytosolic enzyme glycerol-3-phosphate dehydrogenase [NAD(+)] to synthesize sn-glycerol 3-phosphate. Second, the mitochondrial outer membrane enzyme glycerol-3-phosphate acyltransferase esterifies an acyl-group to the sn-1 position of sn-glycerol 3-phosphate to form 1-acyl-sn-glycerol 3-phosphate (lysophosphatidic acid or LPA). The next three steps are localized to the endoplasmic reticulum membrane. The enzyme 1-acyl-sn-glycerol-3-phosphate acyltransferase converts LPA into phosphatidic acid (1,2-diacyl-sn-glycerol 3-phosphate) by esterifying an acyl-group to the sn-2 position of the glycerol backbone. Next, magnesium-dependent phosphatidate phosphatase catalyzes the conversion of phosphatidic acid into diacylglycerol. Last, the enzyme diacylglycerol O-acyltransferase synthesizes triacylglycerol from diacylglycerol and a fatty acyl-CoA.

Pathway: De Novo Triacylglycerol Biosynthesis TG(10:0/a-17:0/i-17:0) (SMP0108811, PW109854)